Exchange in Faecalibacterium prausnitzii
Subsystem of Faecalibacterium prausnitzii A2-165 (pvilaca/metabolicmodels), a genome-scale metabolic model of Faecalibacterium prausnitzii. It holds 26 reactions.

reaction | equation | compartment | EC | gene rule | PMID
L-rhamnose transport via diffusion (extracellular to periplasm) | L-Rhamnose [boundary] <=> L-Rhamnose [extraorganism] | several | - | - | -
Boundary reactions, boundary, both ways: Ammonium; Phosphate; L-Methionine; L-Valine; L-Isoleucine; L-Leucine; L-Threonine; L-Proline; L-Alanine; L-Serine; L-Glutamine; L-Cysteine; Glycine; L-Tryptophan; Nicotinate; Thiamin.
Boundary reactions, extraorganism, both ways: H2O; Succinate; Glycolaldehyde; Hydrogen sulfide.
Boundary reactions, boundary, leaves the system: Acetate.
Boundary reactions, extraorganism, leaves the system: CO2; Butyrate; L-Lactate; Formate.